Polaromonas sp. JS666 (ModelSEED/ProjectNotebooks): Pentose phosphate pathway
Organism: Polaromonas sp. JS666
13 reactions and 18 genes.
The model file names no subsystems; reactions are grouped by the subsystem or pathway that their identifiers have in BiGG, VMH, KEGG or MetaCyc, so a group may be only a fragment of its pathway.

1. ATP:D-ribose 5-phosphotransferase (rxn00772), EC 2.7.1.15
   D-Ribose + ATP <=> ribose-5-phosphate + ADP  (cytosol)
   Genes: peg_3873

2. ATP:D-ribose-5-phosphate pyrophosphotransferase (rxn00770), EC 2.7.6.1
   ribose-5-phosphate + ATP <=> PRPP + AMP  (cytosol)
   Genes: peg_1969 or peg_3207

3. D-Ribose-5-phosphate ketol-isomerase (rxn00777), EC 5.3.1.6
   ribose-5-phosphate <=> D-Ribulose5-phosphate  (cytosol)
   Genes: peg_1781 or peg_5448

4. D-Ribulose-5-phosphate 3-epimerase (rxn01116), EC 5.1.3.1
   D-Ribulose5-phosphate <=> D-Xylulose5-phosphate  (cytosol)
   Genes: peg_1068

5. Sedoheptulose-7-phosphate:D-glyceraldehyde-3-phosphate (rxn01200), EC 2.2.1.1
   Glyceraldehyde3-phosphate + Sedoheptulose7-phosphate <=> ribose-5-phosphate + D-Xylulose5-phosphate  (cytosol)
   Genes: peg_5056 or peg_957 or peg_1779

6. ATP:D-Gluconate 6-phosphotransferase (rxn01275), EC 2.7.1.12
   GLCN + ATP <=> 6-Phospho-D-gluconate + ADP  (cytosol)
   Genes: peg_2465

7. 6-Phospho-D-gluconate hydro-lyase (rxn01477), EC 4.2.1.12
   6-Phospho-D-gluconate => H2O + 2-Keto-3-deoxy-6-phosphogluconate  (cytosol)
   Genes: peg_2439

8. 2-dehydro-3-deoxy-D-gluconate-6-phosphate (rxn03884), EC 4.1.2.-, 4.1.2.14
   2-Keto-3-deoxy-6-phosphogluconate <=> Pyruvate + Glyceraldehyde3-phosphate  (cytosol)
   Genes: peg_2440

9. Sedoheptulose-7-phosphate:D-glyceraldehyde-3-phosphate (rxn01333), EC 2.2.1.2
   Glyceraldehyde3-phosphate + Sedoheptulose7-phosphate <=> D-Erythrose4-phosphate + D-fructose-6-phosphate  (cytosol)
   Genes: peg_958 or peg_1157

10. ATP:2-dehydro-3-deoxy-D-gluconate 6-phosphotransferase (rxn01123), EC 2.7.1.178, 2.7.1.45
   2-keto-3-deoxygluconate + ATP <=> ADP + 2-Keto-3-deoxy-6-phosphogluconate  (cytosol)
   Genes: peg_50

11. Deoxyribokinase (rxn01987), EC 2.7.1.15
   deoxyribose-5-phosphate + ADP <=> ATP + Thyminose  (cytosol)
   Genes: peg_3873

12. beta-D-Glucose-6-phosphate:NADP+ 1-oxoreductase (rxn01975), EC 1.1.1.49
   NADP + beta-D-Glucose 6-phosphate <=> H+ + NADPH + 6-phospho-D-glucono-1-5-lactone  (cytosol)
   Genes: peg_1158

13. D-gluconate hydro-lyase (rxn01121), EC 4.2.1.140, 4.2.1.39
   GLCN => H2O + 2-keto-3-deoxygluconate  (cytosol)
   Genes: peg_23 or peg_964

Genes: peg_1969, peg_3207, peg_3873, peg_1781, peg_5448, peg_2439, peg_5056, peg_957, peg_1779, peg_2440, peg_2465, peg_1158, peg_23, peg_964, peg_50, peg_1068, peg_958, peg_1157